One subsystem of Treg_SpecificModel_matlab (HelikarLab/COMO), a genome-scale metabolic model of Homo sapiens: 481 reactions and 30 genes (part 5 of 5).

380. 3HPVSitr
   3'-S-hydroxy-pravastatin [endoplasmic_reticulum] ⇌ 3'-S-hydroxy-pravastatin [cytoplasm]

381. Efflux of 3-S-hydroxy-pravastatin into bile
   3'-S-hydroxy-pravastatin [cytoplasm] + ATP [cytoplasm] + H2O [cytoplasm] → 3'-S-hydroxy-pravastatin [extracellular] + ADP [cytoplasm] + H+ [cytoplasm] + Orthophosphate [cytoplasm]
   Genes: (ABCC2) or ABCG2 or (ABCB11)
   Note: in contrast to the transporters for exit into hepatic vein not being identified, biliary transporters has been characterized. MRP2, BCRP & BSEP are involved in pravastatin & its metabolites transport into bile.

382. 3-hydroxy pravastatin exit into portal blood
   3'-S-hydroxy-pravastatin [cytoplasm] ⇌ 3'-S-hydroxy-pravastatin [extracellular]
   Note: transporter not identified, based on physiological evidence

383. Isomerization of pravastatin to 3-alpha-iso-pravastatin in hepatocytes
   pravastatin → 3-alpha-iso-pravastatin  (cytoplasm)
   Note: 70% of the radioactivity in pooled human urine samples was attributed to the parent drug (Singhvi et al., 1990). 3alpha-Iso-pravastatin ; 6-epi-pravastatin had the highest concentrations of all metabolites in urine (Everett et al., 1991). Non-CYP-dependent pathways for formation of the major pravastatin metabolite 3alpha-iso-pravastatin have been described.

384. Excretion of 4-beta-OH-gliclazide into bile
   4-beta-OH-gliclazide [cytoplasm] + ATP [cytoplasm] + H2O [cytoplasm] → 4-beta-OH-gliclazide [extracellular] + ADP [cytoplasm] + H+ [cytoplasm] + Orthophosphate [cytoplasm]
   Note: Gliclazide is extensively metabolized by the liver; its metabolites are excreted in both urine (60-70%) ; feces (10-20%). Gliclazide undergoes extensive hepatic metabolic biotransformation to give seven inactive metabolites. These metabolites are excreted in urine ; feces.

385. Excretion of 4-beta-OH-gliclazide into hepatic vein
   4-beta-OH-gliclazide [cytoplasm] ⇌ 4-beta-OH-gliclazide [extracellular]
   Note: Major metabolites identified in urine for gliclazide: methyl-OH-gliclazide, ; carboxy-gliclazide (30%), 6-beta-OH gliclazide (11%), 7-alpha, ; beta-OH-gliclazide represents 1% ; 3% respectively, 6-alpha-OH-gliclazide & 4-beta-OH-gliclazide accounted to 2%, dehydro-gliclazide was a minor metabolite.

386. Oxidation of gliclazide to 4-beta-OH-gliclazide in hepatocytes
   Gliclazide + H+ + NADPH + Oxygen → 4-beta-OH-gliclazide + H2O + NADP+  (endoplasmic_reticulum)
   Note: Gliclazide is extensively metabolized in the liver (Davis et al., 2000) to at least eight identified metabolites (Oida et al., 1985; Campbell et al., 1991; Taylor et al., 1996). Tolylmethyl hydroxylation (to form methyl-hydroxy-gliclazide) followed by oxidation to the corresponding carboxylic acid (to form carboxygliclazide) is the major metabolic pathway of gliclazide. Gliclazide is extensively metabolised to at least 8 identified metabolites by three major metabolic routes: (a) oxidation of the tolyl group to carboxylic acid; (b) hydroxylation of the azabicyclo-octyl moiety; ; (c) glucuronid

387. 4BHGLZitr
   4-beta-OH-gliclazide [endoplasmic_reticulum] ⇌ 4-beta-OH-gliclazide [cytoplasm]

388. Excretion of 6-alpha-OH-gliclazide into bile
   6-alpha-OH-gliclazide [cytoplasm] + ATP [cytoplasm] + H2O [cytoplasm] → 6-alpha-OH-gliclazide [extracellular] + ADP [cytoplasm] + H+ [cytoplasm] + Orthophosphate [cytoplasm]
   Note: Gliclazide is extensively metabolized by the liver; its metabolites are excreted in both urine (60-70%) ; feces (10-20%). Gliclazide undergoes extensive hepatic metabolic biotransformation to give seven inactive metabolites. These metabolites are excreted in urine ; feces.

389. Excretion of 6-alpha-OH-gliclazide into hepatic vein
   6-alpha-OH-gliclazide [cytoplasm] ⇌ 6-alpha-OH-gliclazide [extracellular]
   Note: Major metabolites identified in urine for gliclazide: methyl-OH-gliclazide, ; carboxy-gliclazide (30%), 6-beta-OH gliclazide (11%), 7-alpha, ; beta-OH-gliclazide represents 1% ; 3% respectively, 6-alpha-OH-gliclazide & 4-beta-OH-gliclazide accounted to 2%, dehydro-gliclazide was a minor metabolite.

390. Oxidation of gliclazide to 6-alpha-OH-gliclazide in hepatocytes
   Gliclazide + H+ + NADPH + Oxygen → 6-alpha-OH-gliclazide + H2O + NADP+  (endoplasmic_reticulum)
   Note: Gliclazide is extensively metabolized in the liver (Davis et al., 2000) to at least eight identified metabolites (Oida et al., 1985; Campbell et al., 1991; Taylor et al., 1996). Tolylmethyl hydroxylation (to form methyl-hydroxy-gliclazide) followed by oxidation to the corresponding carboxylic acid (to form carboxygliclazide) is the major metabolic pathway of gliclazide. Gliclazide is extensively metabolised to at least 8 identified metabolites by three major metabolic routes: (a) oxidation of the tolyl group to carboxylic acid; (b) hydroxylation of the azabicyclo-octyl moiety; ; (c) glucuronid

391. 6AHGLZitr
   6-alpha-OH-gliclazide [endoplasmic_reticulum] ⇌ 6-alpha-OH-gliclazide [cytoplasm]

392. Efflux of 6-epipravastatin into bile
   6-epipravastatin [cytoplasm] + ATP [cytoplasm] + H2O [cytoplasm] → 6-epipravastatin [extracellular] + ADP [cytoplasm] + H+ [cytoplasm] + Orthophosphate [cytoplasm]
   Genes: (ABCC2) or ABCG2 or (ABCB11)
   Note: in contrast to the transporters for exit into hepatic vein not being identified, biliary transporters has been characterized. MRP2, BCRP & BSEP are involved in pravastatin & its metabolites transport into bile.

393. 6-epi-pravastatin exit into portal blood
   6-epipravastatin [cytoplasm] ⇌ 6-epipravastatin [extracellular]
   Note: transporter not identified, based on physiological evidence

394. Isomerization of pravastatin to 6-epi-pravastatin in hepatocytes
   pravastatin → 6-epipravastatin  (cytoplasm)
   Note: 70% of the radioactivity in pooled human urine samples was attributed to the parent drug (Singhvi et al., 1990). 3alpha-Iso-pravastatin ; 6-epi-pravastatin had the highest concentrations of all metabolites in urine (Everett et al., 1991). Non-CYP-dependent pathways for formation of the major pravastatin metabolite 3alpha-iso-pravastatin have been described.

395. Excretion of 7-alpha-OH-gliclazide into bile
   7-alpha-OH-gliclazide [cytoplasm] + ATP [cytoplasm] + H2O [cytoplasm] → 7-alpha-OH-gliclazide [extracellular] + ADP [cytoplasm] + H+ [cytoplasm] + Orthophosphate [cytoplasm]
   Note: Gliclazide is extensively metabolized by the liver; its metabolites are excreted in both urine (60-70%) ; feces (10-20%). Gliclazide undergoes extensive hepatic metabolic biotransformation to give seven inactive metabolites. These metabolites are excreted in urine ; feces.

396. Excretion of 7-alpha-OH-gliclazide into hepatic vein
   7-alpha-OH-gliclazide [cytoplasm] ⇌ 7-alpha-OH-gliclazide [extracellular]
   Note: Major metabolites identified in urine for gliclazide: methyl-OH-gliclazide, ; carboxy-gliclazide (30%), 6-beta-OH gliclazide (11%), 7-alpha, ; beta-OH-gliclazide represents 1% ; 3% respectively, 6-alpha-OH-gliclazide & 4-beta-OH-gliclazide accounted to 2%, dehydro-gliclazide was a minor metabolite.

397. Oxidation of gliclazide to 7-alpha-OH-gliclazide in hepatocytes
   Gliclazide + H+ + NADPH + Oxygen → 7-alpha-OH-gliclazide + H2O + NADP+  (endoplasmic_reticulum)
   Note: Gliclazide is extensively metabolized in the liver (Davis et al., 2000) to at least eight identified metabolites (Oida et al., 1985; Campbell et al., 1991; Taylor et al., 1996). Tolylmethyl hydroxylation (to form methyl-hydroxy-gliclazide) followed by oxidation to the corresponding carboxylic acid (to form carboxygliclazide) is the major metabolic pathway of gliclazide. Gliclazide is extensively metabolised to at least 8 identified metabolites by three major metabolic routes: (a) oxidation of the tolyl group to carboxylic acid; (b) hydroxylation of the azabicyclo-octyl moiety; ; (c) glucuronid

398. 7AHGLZitr
   7-alpha-OH-gliclazide [endoplasmic_reticulum] ⇌ 7-alpha-OH-gliclazide [cytoplasm]

399. Uptake of acetaminophen by enterocytes
   acetaminophen/paracetamol [extracellular] ⇌ acetaminophen/paracetamol [cytoplasm]
   Note: In rabbits, it is absorbed passively from the small intestine. In rats, suggest that the uptake of paracetamol is by a passive transport process ; confirm the efficiency of paracetamol absorption observed indirectly by others.

400. ACMPitr
   acetaminophen/paracetamol [cytoplasm] ⇌ acetaminophen/paracetamol [endoplasmic_reticulum]

401. Glucuronidation of acetaminophen in hepatocytes, EC 2.4.1.17
   acetaminophen/paracetamol + Uridine-5'-Diphosphate-Glucuronate → Acetaminophen glucuronide + H+ + Uridine Diphosphate  (endoplasmic_reticulum)
   Genes: (UGT1A9) or UGT1A6 or (UGT1A1)
   Note: Most paracetamol is metabolised by non-oxidative pathways, with approximately 50 ; 30 per cent being eliminated in urine as the glucuronide ; sulphate conjugates, respectively (Epstein et al., 1991), ; only a small amount of the glucuronide being excreted in bile (Jayasinghe et al., 1986). One proton added to product side for element & charge balance.

402. ACMPGLUitr
   Acetaminophen glucuronide [endoplasmic_reticulum] ⇌ Acetaminophen glucuronide [cytoplasm]

403. NAPQIhr
   acetaminophen/paracetamol + H+ + NADPH + Oxygen → H2O + NADP+ + NAPQI  (endoplasmic_reticulum)

404. Efflux of acetaminophen by P-gp from the enterocytes into lumen, EC 3.6.3.44
   acetaminophen/paracetamol [cytoplasm] + ATP [cytoplasm] + H2O [cytoplasm] → acetaminophen/paracetamol [extracellular] + ADP [cytoplasm] + H+ [cytoplasm] + Orthophosphate [cytoplasm]
   Genes: ABCB1
   Note: Manov et al concluded that acetaminophen is a P-glycoprotein substrate ; P-glycoprotein is involved in acetaminophen transport ; toxicity in HepG2 ; Hep3B cells.

405. Oxidation of AM1c to AM1Ac in hepatocytes (alternative mechanism)
   AM1c (cyclosporine) + Oxygen → AM1Ac (cyclosporine) + H2O + H+  (endoplasmic_reticulum)
   Note: Alternative mechanism for formation of AM1Ac metabolite of cyclosporine, based on in vitro studies using human liver microsomes. One proton added to product side for element & charge balance.

406. Oxidation of AM1c to AM1c9 in hepatocytes (alternative mechanism)
   AM1c (cyclosporine) + H+ + NADPH + Oxygen → AM1c9 (cyclosporine) + H2O + NADP+  (endoplasmic_reticulum)
   Note: Alternative mechanism for formation of AM1c9 metabolite of cyclosporine, based on in vitro studies using human liver microsomes.

407. AM1C9CSitr
   AM1c9 (cyclosporine) [endoplasmic_reticulum] ⇌ AM1c9 (cyclosporine) [cytoplasm]

408. Efflux of AM1c9-cyclosporine into bile
   AM1c9 (cyclosporine) [cytoplasm] + ATP [cytoplasm] + H2O [cytoplasm] → ADP [cytoplasm] + AM1c9 (cyclosporine) [extracellular] + H+ [cytoplasm] + Orthophosphate [cytoplasm]
   Evidence: PMID 9626758
   Note: No transport protein has been identified. Hepatic ABCB1 transporter is inhibited by cyclosporine. In rat studies,  Cyclosporine A entered hepatocytes by passive diffusion ; was secreted by p-glycoprotein (PMID: 9626758).

409. Efflux of AM1c9-cyclosporine into hepatic vein
   AM1c9 (cyclosporine) [cytoplasm] ⇌ AM1c9 (cyclosporine) [extracellular]
   Evidence: PMID 9626758
   Note: No transport protein has been identified. Hepatic ABCB1 transporter is inhibited by cyclosporine. In rat studies,  Cyclosporine A entered hepatocytes by passive diffusion ; was secreted by p-glycoprotein (PMID: 9626758).

410. Oxidation of cyclosporine to AM1c in hepatocytes
   cyclosporine + H+ + NADPH + Oxygen → AM1c (cyclosporine) + H2O + NADP+  (endoplasmic_reticulum)
   Note: Christians et al. (1991e) proposed a metabolic pathway after metabolism of cyclosporin metabolites with a defined structure by human liver microsomes, identification of the metabolites generated ; further metabolism of these isolated metabolites. 1986). It consists of four main branches originating from metabolites AM l, AM9, AM lc ; AM4N of which AM 1, AM9 ; AM4N are considered to be first generation metabolites, originating directly from cyclosporin.

411. AM1CCSitr
   AM1c (cyclosporine) [endoplasmic_reticulum] ⇌ AM1c (cyclosporine) [cytoplasm]

412. Efflux of AM1c-cyclosporine into bile
   AM1c (cyclosporine) [cytoplasm] + ATP [cytoplasm] + H2O [cytoplasm] → ADP [cytoplasm] + AM1c (cyclosporine) [extracellular] + H+ [cytoplasm] + Orthophosphate [cytoplasm]
   Evidence: PMID 9626758
   Note: No transport protein has been identified. Hepatic ABCB1 transporter is inhibited by cyclosporine. In rat studies,  Cyclosporine A entered hepatocytes by passive diffusion ; was secreted by p-glycoprotein (PMID: 9626758).

413. Efflux of AM1c-cyclosporine into hepatic vein
   AM1c (cyclosporine) [cytoplasm] ⇌ AM1c (cyclosporine) [extracellular]
   Evidence: PMID 9626758
   Note: No transport protein has been identified. Hepatic ABCB1 transporter is inhibited by cyclosporine. In rat studies,  Cyclosporine A entered hepatocytes by passive diffusion ; was secreted by p-glycoprotein (PMID: 9626758).

414. Glucuronidation of AM1c in hepatocytes
   AM1c (cyclosporine) + Uridine-5'-Diphosphate-Glucuronate → AM1c-glucuronide (cyclosporine) + H+ + Uridine Diphosphate  (endoplasmic_reticulum)
   Note: Two phase II metabolites of cyclosporin have been described: a sulfate conjugate ; a glucuronide. The sulfate conjugate has been found in high concentrations in bile ; plasma of cyclosporin treated patients. The glucuronidated metabolite was isolated from human bile. One proton added to product side for element & charge balance.

415. Conversion of lactone to acid form of atorvastatin in hepatocytes, EC 3.1.1.2
   atorvastatin-lactone + H2O → atorvastatin-acid + H+  (cytoplasm)
   Genes: PON3
   Note: interconversion of lactone ; acid forms of atorvastatin.

416. ATVACIDitr
   atorvastatin-acid [cytoplasm] ⇌ atorvastatin-acid [endoplasmic_reticulum]

417. Glucuronidation of atorvastatin to atorvastatin acyl glucuronide (G2) in hepatocytes, EC 2.4.1.17
   atorvastatin-acid + Uridine-5'-Diphosphate-Glucuronate → atorvastatin-acyl-glucuronide / G2 + Uridine Diphosphate  (endoplasmic_reticulum)
   Genes: (UGT1A3) or UGT1A4 or UGT1A1 or UGT1A8 or (UGT2B7)
   Note: G1, G2 & G3 were found as the glucuronidated products in human microsome experiment.

418. Spontaneous conversion of glucuronide (G2) to lactone form of atorvastatin
   atorvastatin-acyl-glucuronide / G2 → atorvastatin-lactone + D-Glucuronate  (endoplasmic_reticulum)
   Note: G1, G2 & G3 were found as the glucuronidated products in human microsome experiment.

419. Glucuronidation of atorvastatin lactone to atorvastain lactone ether glucuronide (G3) in hepatocytes, EC 2.4.1.17
   atorvastatin-lactone + Uridine-5'-Diphosphate-Glucuronate → atorvastatin-lactone-ether-glucuronide / G3 + H+ + Uridine Diphosphate  (endoplasmic_reticulum)
   Genes: (UGT1A3) or UGT1A4 or UGT1A1 or UGT1A8 or (UGT2B7)
   Note: G1, G2 & G3 were found as the glucuronidated products in human microsome experiment. One proton added to product side for element ; charge balance.

420. Spontaneous conversion of atorvastain lactone ether glucuronide (G3) to atorvastatin-lactone in hepatocytes
   atorvastatin-lactone-ether-glucuronide / G3 + H2O → atorvastatin-lactone + D-Glucuronate  (endoplasmic_reticulum)
   Note: G1, G2 & G3 were found as the glucuronidated products in human microsome experiment. Water molecule added to substrate side for element balance.

421. ATVLACitr
   atorvastatin-lactone [cytoplasm] ⇌ atorvastatin-lactone [endoplasmic_reticulum]

422. Glucuronidation of atorvastatin to atorvastatin ether glucuronide (G1) in hepatocytes, EC 2.4.1.17
   atorvastatin-acid + 2 Uridine-5'-Diphosphate-Glucuronate → atorvastatin-ether-glucuronide -G1 + 2 H+ + 2 Uridine Diphosphate  (endoplasmic_reticulum)
   Genes: (UGT1A3) or UGT1A4 or (UGT1A9)
   Note: G1, G2 & G3 were found as the glucuronidated products in human microsome experiment. Two protons added to product side for element & charge balance.

423. Spontaneous conversion of atorvastatin ether glucuronide (G1) to atorvastatin-acid
   atorvastatin-ether-glucuronide -G1 + 2 H2O → atorvastatin-acid + 2 D-Glucuronate  (endoplasmic_reticulum)
   Note: G1, G2 & G3 were found as the glucuronidated products in human microsome experiment. Two water molecules added to substrate side for element balance.

424. Uptake of atorvastatin by enterocytes by MCT1
   atorvastatin-acid [extracellular] + H+ [extracellular] ⇌ atorvastatin-acid [cytoplasm] + H+ [cytoplasm]
   Genes: SLC16A1
   Note: in Caco 2 cell model, it was shown that atorvastatin is a substrate for MCT & passive diffusion is a minor pathway for absoprtion of atorvastatin in Caco 2 cells.

425. Passive diffusion of atorvastatin into enterocytes
   atorvastatin-acid [extracellular] ⇌ atorvastatin-acid [cytoplasm]
   Evidence: PMID 14531725
   Note: OATP2B1 is more significant for intestinal uptake of rosuvastatin, fluvastatin ; pravastatin. Atorvastatin, cerivastatin ; pitavastatin undergo more often passive diffusion. The intestinal permeability of atorvastatin is high at the physiologically relevant intestinal luminal pH of 6-6.5 ; predicts complete absoprtion (PMID: 14531725).

426. Efflux of atorvastatin acid by P-gp from the enterocytes into lumen, EC 3.6.3.44
   ATP [cytoplasm] + atorvastatin-acid [cytoplasm] + H2O [cytoplasm] → ADP [cytoplasm] + atorvastatin-acid [extracellular] + H+ [cytoplasm] + Orthophosphate [cytoplasm]
   Genes: ABCB1
   Note: Wu et al showed that atorvastatin was secreted across the apical surface of Caco-2 cell monolayers via P-glycoprotein-mediated efflux.

427. Lactonization of atorvastatin in hepatocytes
   ATP + atorvastatin-acid → AMP + atorvastatin-lactone + Diphosphate  (cytoplasm)
   Note: interconversion of lactone ; acid forms of atorvastatin.

428. Passive diffusion of atorvastatin lactone into hepatocytes
   atorvastatin-lactone [extracellular] ⇌ atorvastatin-lactone [cytoplasm]
   Evidence: PMID 14531725
   Note: Atorvastatin, cerivastatin ; pitavastatin undergo more often passive diffusion. The intestinal permeability of atorvastatin is high at the physiologically relevant intestinal luminal pH of 6-6.5 ; predicts complete absoprtion (PMID: 14531725).

429. Efflux of atorvastatin lactone by P-gp from the enterocytes into lumen, EC 3.6.3.44
   ATP [cytoplasm] + atorvastatin-lactone [cytoplasm] + H2O [cytoplasm] → ADP [cytoplasm] + atorvastatin-lactone [extracellular] + H+ [cytoplasm] + Orthophosphate [cytoplasm]
   Genes: ABCB1
   Note: Bogman et al. (2001) confirmed that simvastatin, lovastatin, ; atorvastatin were P-glycoprotein inhibitors, whereas pravastatin was not. The lactone form of all three statins (i.e., atorvastatin, lovastatin, ; simvastatin) exhibited more potent P-glycoprotein inhibition compared with their corresponding acid forms. The IC50 values were similar among the three lactones ; up to 10-fold lower compared with their acid form. Pravastatin (acid form only), although much more hydrophilic compared with other three statins in the acid form, showed similar weak inhibition.

430. Cerivastatin uptake by hepatocytes by active transport
   ATP [cytoplasm] + cerivastatin [extracellular] + H2O [cytoplasm] → ADP [cytoplasm] + cerivastatin [cytoplasm] + H+ [cytoplasm] + Orthophosphate [cytoplasm]
   Note: The observed high liver enrichment of cerivastatin can be explained by an active transport mechanism for hepatic uptake.

431. Efflux of cerivastatin by P-gp or BCRP from the enterocytes into lumen, EC 3.6.3.44
   ATP [cytoplasm] + cerivastatin [cytoplasm] + H2O [cytoplasm] → ADP [cytoplasm] + cerivastatin [extracellular] + H+ [cytoplasm] + Orthophosphate [cytoplasm]
   Genes: (ABCB1) or (ABCG2)
   Note: Cerivastatin is a P-gp & BCRP substrate.

432. Cerivastatin uptake by enterocytes
   cerivastatin [extracellular] ⇌ cerivastatin [cytoplasm]
   Note: transporter not identified, based on physiological evidence

433. CRVSitr
   cerivastatin [cytoplasm] ⇌ cerivastatin [endoplasmic_reticulum]

434. Beta-glucuronidase of cerivastatin-M1-glucuronide to M1 form, EC 3.2.1.31
   cerivastatin-M1-glucuronide + H2O → cerivastatin-M1 + D-Glucuronate  (endoplasmic_reticulum)
   Genes: GUSB
   Note: glucuronidation is a mjor pathway for inter-conversion of free acid form ; lactone forms, ; subsequent elimination of the drug.

435. Glucuronidation of cerivastatin-M1, EC 2.4.1.17
   cerivastatin-M1 + Uridine-5'-Diphosphate-Glucuronate → cerivastatin-M1-glucuronide + H+ + Uridine Diphosphate  (endoplasmic_reticulum)
   Genes: (UGT1A1) or (UGT1A3)
   Note: glucuronidation is a mjor pathway for inter-conversion of free acid form ; lactone forms, ; subsequent elimination of the drug. One proton added to product side for element & charge balance.

436. Beta-glucuronidase of cerivastatin-M23-glucuronide to M23 form, EC 3.2.1.31
   cerivastatin-M23-glucuronide + H2O → cerivastatin-M23 + D-Glucuronate  (endoplasmic_reticulum)
   Genes: GUSB
   Note: glucuronidation is a mjor pathway for inter-conversion of free acid form ; lactone forms, ; subsequent elimination of the drug.

437. Glucuronidation of cerivastatin-M23, EC 2.4.1.17
   cerivastatin-M23 + Uridine-5'-Diphosphate-Glucuronate → cerivastatin-M23-glucuronide + H+ + Uridine Diphosphate  (endoplasmic_reticulum)
   Genes: (UGT1A1) or (UGT1A3)
   Note: glucuronidation is a mjor pathway for inter-conversion of free acid form ; lactone forms, ; subsequent elimination of the drug. One proton added to product side for element & charge balance.

438. CSAitr
   cyclosporine [cytoplasm] ⇌ cyclosporine [endoplasmic_reticulum]

439. Uptake of cyclosporine by the enterocytes
   cyclosporine [extracellular] ⇌ cyclosporine [cytoplasm]
   Note: Since cyclosporin is relatively lipophilic passive diffusion through biological membranes including the colonic enterocyte wall ; the blood-brain barrier would be expected. However, penetration of cyclosporin through the blood-brain barrier is negligible.

440. Efflux of cyclosporine by P-gp from the enterocytes into lumen, EC 3.6.3.44
   ATP [cytoplasm] + cyclosporine [cytoplasm] + H2O [cytoplasm] → ADP [cytoplasm] + cyclosporine [extracellular] + H+ [cytoplasm] + Orthophosphate [cytoplasm]
   Genes: ABCB1
   Note: cyclosporine is a P-gp substrate.

441. Excretion of dehydro-gliclazide into bile
   ATP [cytoplasm] + dehydro-gliclazide [cytoplasm] + H2O [cytoplasm] → ADP [cytoplasm] + dehydro-gliclazide [extracellular] + H+ [cytoplasm] + Orthophosphate [cytoplasm]
   Note: Gliclazide is extensively metabolized by the liver; its metabolites are excreted in both urine (60-70%) ; feces (10-20%). Gliclazide undergoes extensive hepatic metabolic biotransformation to give seven inactive metabolites. These metabolites are excreted in urine ; feces.

442. Excretion of dehydro-gliclazide into hepatic vein
   dehydro-gliclazide [cytoplasm] ⇌ dehydro-gliclazide [extracellular]
   Note: Major metabolites identified in urine for gliclazide: methyl-OH-gliclazide, ; carboxy-gliclazide (30%), 6-beta-OH gliclazide (11%), 7-alpha, ; beta-OH-gliclazide represents 1% ; 3% respectively, 6-alpha-OH-gliclazide & 4-beta-OH-gliclazide accounted to 2%, dehydro-gliclazide was a minor metabolite.

443. Dehydrogenation of gliclazide to dehydro-gliclazide in hepatocytes
   Gliclazide + NADP+ → dehydro-gliclazide + H+ + NADPH  (cytoplasm)
   Note: In the urine samples of several subjects, a further minor component (< 1 %) was observed to elute close to the unchanged drug ; with an almost identical mass spectrum, but 2 mass units lower (fig. 6), suggesting the presence of a dehydrogliclazide metabolite.

444. Excretion of gliclazide into bile
   ATP [cytoplasm] + Gliclazide [cytoplasm] + H2O [cytoplasm] → ADP [cytoplasm] + Gliclazide [extracellular] + H+ [cytoplasm] + Orthophosphate [cytoplasm]
   Note: Gliclazide is extensively metabolized by the liver; its metabolites are excreted in both urine (60-70%) ; feces (10-20%). Gliclazide undergoes extensive hepatic metabolic biotransformation to give seven inactive metabolites. These metabolites are excreted in urine ; feces.

445. Uptake of gliclazide into enterocytes
   Gliclazide [extracellular] ⇌ Gliclazide [cytoplasm]
   Note: Gliclazide is also anionic ; is more than 97% ionized at pH 7.4. However, low aqueous solubility ; partition coefficient (log P) of 1.35 for Gliclazide indicates that  the drug also possess sufficient lipophilicity. In case of beta cells in pancreas, gliclazide (1) binds the sulphonylurea receptor through a lipid matrix ; (2) inhibits the K+ ATP channel which (3) depolarises the cell ; (4) stimulates intracellular Cell transport which is (5) translocated within the cell before (6) stimulating insulin microtubules (7). Gliclazide may also have a direct effect on Ca2+ transport distal to locus o

446. GLZitr
   Gliclazide [cytoplasm] ⇌ Gliclazide [endoplasmic_reticulum]

447. Reconversion of open acid form to lactone form of lovastatin
   ATP + lovastatin-hydroxyacid form → AMP + lovastatin lactone form + Diphosphate  (cytoplasm)

448. Conversion of pro-durg lovastatin to active hydroxyacid form in hepatocytes, EC 3.1.1.2
   H2O + lovastatin lactone form → H+ + lovastatin-hydroxyacid form  (cytoplasm)
   Genes: PON3
   Evidence: PMID 1929403
   Note: lovastatin is a pro-drug ; is converted from its lactone form to its active open acid form by esterases. Bulky drug substrates such as lovastatin, spironolactone, ; canrenone were hydrolyzed only by PON3. This active form of lovastatin, i.e., hydroxy acid is the potent inhibitor of HMG-CoA reductase (E.C. 1.1.1.34), there by, inhibiting cholesterol biosynthesis (PMID: 1929403).

449. LVSTACIDitr
   lovastatin-hydroxyacid form [cytoplasm] ⇌ lovastatin-hydroxyacid form [endoplasmic_reticulum]

450. Efflux of lovastatin acid by P-gp from the enterocytes into lumen, EC 3.6.3.44
   ATP [cytoplasm] + H2O [cytoplasm] + lovastatin-hydroxyacid form [cytoplasm] → ADP [cytoplasm] + H+ [cytoplasm] + lovastatin-hydroxyacid form [extracellular] + Orthophosphate [cytoplasm]
   Genes: ABCB1
   Note: lovastatin is a P-gp substrate.

451. LVSTitr
   lovastatin lactone form [cytoplasm] ⇌ lovastatin lactone form [endoplasmic_reticulum]

452. Efflux of lovastatin lactone by P-gp from the enterocytes into lumen, EC 3.6.3.44
   ATP [cytoplasm] + H2O [cytoplasm] + lovastatin lactone form [cytoplasm] → ADP [cytoplasm] + H+ [cytoplasm] + lovastatin lactone form [extracellular] + Orthophosphate [cytoplasm]
   Genes: ABCB1
   Note: lovastatin is a P-gp substrate.

453. Uptake of lovastatin by enterocytes
   lovastatin lactone form [extracellular] ⇌ lovastatin lactone form [cytoplasm]
   Note: all statins currently in market are well absorbed from the intestine. Simvastatin ; lovastatin are lipophylic, cross cell membrane by passive diffusion.

454. MDZGLChr
   Midazolam + Uridine-5'-Diphosphate-Glucuronate → Midazolam-glucuronide + Uridine Diphosphate  (endoplasmic_reticulum)

455. MDZGLCitr
   Midazolam-glucuronide [endoplasmic_reticulum] ⇌ Midazolam-glucuronide [cytoplasm]

456. Efflux of midazolam-glucuronide into hepatic vein
   Midazolam-glucuronide [cytoplasm] ⇌ Midazolam-glucuronide [extracellular]
   Note: No transport protein has been identified. Diffusion reaction added based on physiologic evidence.

457. MDZitr
   Midazolam [cytoplasm] ⇌ Midazolam [endoplasmic_reticulum]

458. Uptake of midazolam by enterocytes
   Midazolam [extracellular] ⇌ Midazolam [cytoplasm]
   Note: In rat study, in order to see the correlation between lipophilicity ; absorption across the mucosa, substrates were found to be accumulated in the tissues, particularly midazolam ; dextromethorphan which were the most lipophilic ; were found to be 3 to 4 fold higher than the other compounds.

459. Efflux of midazolam by P-gp from the enterocytes into lumen, EC 3.6.3.44
   ATP [cytoplasm] + H2O [cytoplasm] + Midazolam [cytoplasm] → ADP [cytoplasm] + H+ [cytoplasm] + Midazolam [extracellular] + Orthophosphate [cytoplasm]
   Genes: ABCB1
   Note: In caco 2 studeis, results suggest midazolam to be a high permeability P-gp substrate. P-gp inhibition resulted in a slight increase in 1-OH MDZ formation. However, in liver, midazolam undergoes excretion into hepatic vein.

460. Pravastatin efflux into lumen for excretion into feces
   ATP [cytoplasm] + H2O [cytoplasm] + pravastatin [cytoplasm] → ADP [cytoplasm] + H+ [cytoplasm] + Orthophosphate [cytoplasm] + pravastatin [extracellular]
   Genes: (ABCC2) or (ABCG2)
   Note: MRP2 is expressed in the apical (canalicular) membrane of hepatocytes, in the apical membrane of the proximal tubule of the kidney, ; in the apical membrane of enterocytes in the duodenum ; jejunum. MRP2 may thus reduce the gastrointestinal absorption ; facilitate the biliary ; renal excretion of its substrate drugs. MRP2. BCRP is also expressed in the small intestine, where it may reduce pravastatin absorption.

461. Uptake of pravastatin by enterocytes via proton coupled mechanism
   H+ [extracellular] + pravastatin [extracellular] ⇌ H+ [cytoplasm] + pravastatin [cytoplasm]
   Note: a fraction of the intact drug passes through the small intestine at the proximal region, probably via a proton soupled carrier mediated transport, identity of the transport protein remains unknown.

462. PVSitr
   pravastatin [cytoplasm] ⇌ pravastatin [endoplasmic_reticulum]

463. Glucuronidation of pravastatin in hepatocytes
   pravastatin + Uridine-5'-Diphosphate-Glucuronate → H+ + pravastatin glucuronide + Uridine Diphosphate  (endoplasmic_reticulum)
   Evidence: PMID 11950779
   Note: glucuronidation has been described for simvastatin, atorvastatin & cerivastatin (PMID: 11950779). However, glucuronidated derivative of pravastatin has been detected in urine ; possible pathway proposed. One proton added to the product side for element ; charge balancing.

464. PVSGLUCitr
   pravastatin glucuronide [endoplasmic_reticulum] ⇌ pravastatin glucuronide [cytoplasm]

465. Efflux of pravastatin glucuronide into bile
   ATP [cytoplasm] + H2O [cytoplasm] + pravastatin glucuronide [cytoplasm] → ADP [cytoplasm] + H+ [cytoplasm] + Orthophosphate [cytoplasm] + pravastatin glucuronide [extracellular]
   Genes: (ABCC2) or ABCG2 or (ABCB11)
   Note: in contrast to the transporters for exit into hepatic vein not being identified, biliary transporters has been characterized. MRP2, BCRP & BSEP are involved in pravastatin & its metabolites transport into bile.

466. Exit of pravastatin glucuronide into hepatic vein
   pravastatin glucuronide [cytoplasm] ⇌ pravastatin glucuronide [extracellular]
   Note: 12 different pravastatin metabolites has been detected in urine in case of humans, after oral administration of pravastatin. However, for this statin, both urine ; biliary excretion exists. Additionally, pravastatin undergoes extensive enterohepatic circulation, when exit is through biliary route.

467. Pravastatin exit into portal blood
   pravastatin [cytoplasm] ⇌ pravastatin [extracellular]
   Note: transporter not identified, based on physiological evidence

468. Efflux of simvastatin dihydroxy acid form into bile
   ATP [cytoplasm] + H2O [cytoplasm] + simvastatin dihydroxy acid form [cytoplasm] → ADP [cytoplasm] + H+ [cytoplasm] + Orthophosphate [cytoplasm] + simvastatin dihydroxy acid form [extracellular]
   Genes: ABCB1
   Evidence: PMID 15497697
   Note: Canalicular excretion of biliary constituents is the rate-limiting step of bile formation since biliary constituents are excreted against high concentration gradients into bile. ABC transporters on the canalicular membrane (facing bile) export drugs into the bile. Overlapping substrate specificities between the uptake transporters (OATP family) ; efflux transporters (MRP family) make the vectorial transport of organic anions highly efficient. Similar transport systems also are present in the intestine, renal tubules, ; endothelial cells of the brain capillaries. Further, ABCB1 has been shown t

469. Efflux of simvastatin dihydroxy acid form into hepatic vein
   simvastatin dihydroxy acid form [cytoplasm] ⇌ simvastatin dihydroxy acid form [extracellular]
   Note: dogs are most comparable to humans for xenobiotic metabolism. In dogs, 7% of simvastatin ; 20% of simvastatin acid reached systemic circulation unchanged.

470. Beta-glucuronidation of simvastatin-acyl-glucuronide to simvastatin dihydroxy acid form, EC 3.2.1.31
   H2O + simvastatin-acyl-glucuronide → D-Glucuronate + H+ + simvastatin dihydroxy acid form  (endoplasmic_reticulum)
   Genes: GUSB
   Note: The glucuronidation pathway has been confirmed in human hepatocytes for hydroxy acid forms of simvastatin, atorvastatin & cerivastatin. One proton added to product side for element ; charge balance.

471. SMVACIDitr
   simvastatin dihydroxy acid form [cytoplasm] ⇌ simvastatin dihydroxy acid form [endoplasmic_reticulum]

472. Glucuronidation of the open acid form of simvastatin, EC 2.4.1.17
   simvastatin dihydroxy acid form + Uridine-5'-Diphosphate-Glucuronate → simvastatin-acyl-glucuronide + Uridine Diphosphate  (endoplasmic_reticulum)
   Genes: (UGT1A1) or (UGT1A3)
   Note: The glucuronidation pathway has been confirmed in human hepatocytes for hydroxy acid forms of simvastatin, atorvastatin & cerivastatin.

473. Spontaneous conversion of glucuronide to lactone form of simvastatin
   simvastatin-acyl-glucuronide → D-Glucuronate + simvastatin lactone form  (endoplasmic_reticulum)
   Note: non-enzymatic transformtation. The glucuronidation pathway has been confirmed in human hepatocytes for hydroxy acid forms of simvastatin, atorvastatin & cerivastatin.

474. SMVitr
   simvastatin lactone form [cytoplasm] ⇌ simvastatin lactone form [endoplasmic_reticulum]

475. Conversion of simvastatin pro-drug to active form, EC 3.1.1.2
   H2O + simvastatin lactone form → H+ + simvastatin dihydroxy acid form  (cytoplasm)
   Genes: PON3
   Note: the pro-durg undrgoes hydrolysis to release the hydroxy acid form, which is the most potent inhibitor of HMG-CoA reductase enzyme. Dogs are most comparable to humans for metabolism of xenobiotics, where, the acid form is then released into plasma after extensive metabolism.

476. Conversion of open acid form to lactone form of simvastatin
   ATP + simvastatin dihydroxy acid form → AMP + Diphosphate + simvastatin lactone form  (cytoplasm)
   Note: The glucuronidation pathway has been confirmed in human hepatocytes for hydroxy acid forms of simvastatin, atorvastatin & cerivastatin.

477. Efflux of simvastatin by P-gp from the enterocytes into lumen, EC 3.6.3.44
   ATP [cytoplasm] + H2O [cytoplasm] + simvastatin lactone form [cytoplasm] → ADP [cytoplasm] + H+ [cytoplasm] + Orthophosphate [cytoplasm] + simvastatin lactone form [extracellular]
   Genes: ABCB1
   Note: Bogman et al. (2001) confirmed that simvastatin, lovastatin, ; atorvastatin were P-glycoprotein inhibitors, whereas pravastatin was not. The lactone form of all three statins (i.e., atorvastatin, lovastatin, ; simvastatin) exhibited more potent P-glycoprotein inhibition compared with their corresponding acid forms. The IC50 values were similar among the three lactones ; up to 10-fold lower compared with their acid form. Pravastatin (acid form only), although much more hydrophilic compared with other three statins in the acid form, showed similar weak inhibition.

478. Uptake of simvastatin by enterocytes
   simvastatin lactone form [extracellular] ⇌ simvastatin lactone form [cytoplasm]
   Note: all statins currently in market are well absorbed from the intestine. Simvastatin ; lovastatin are lipophylic, cross cell membrane by passive diffusion.

479. Uptake of tacrolimus by enterocytes
   Tacrolimus [extracellular] ⇌ Tacrolimus [cytoplasm]
   Note: Tacrolimus is a drug with high permeability to the intestinal membrane ; the low oral dose, its absorption is considered to complete quickly in the upper intestine after oral administration. The authors have shown that tacrolimus is an intrinsically high-permeability drug, but shows significant site dependence in intestinal permeability. The permeability was found to be highest at jejunum followed by ileum ; colon.

480. TACRitr
   Tacrolimus [cytoplasm] ⇌ Tacrolimus [endoplasmic_reticulum]

481. Efflux of tacrolimus into intestinal lumen by P-gp
   ATP [cytoplasm] + H2O [cytoplasm] + Tacrolimus [cytoplasm] → ADP [cytoplasm] + H+ [cytoplasm] + Orthophosphate [cytoplasm] + Tacrolimus [extracellular]
   Genes: ABCB1
   Note: When tacrolimus was added to the luminal side of the intestinal preparation, more than 90% of the metabolites were transported from the tissue back into the luminal chamber, most likely by active transport.

Subsystem: Drug metabolism